Path2Models BMID000000141156: Peptidoglycan biosynthesis
Organism: Escherichia coli (strain SE11)
14 reactions and 23 genes.
The model assigns no subsystems; reactions are grouped by the KEGG pathway of their KEGG reaction, so a group may be only a fragment of its pathway. Arrows are two-way because the pipeline did not curate directions.

reaction | equation | compartment | EC | gene rule | PMID
MNXR5251_i: UDP-N-acetylmuramoyl-L-alanyl-D-glutamyl-meso-2,6-diaminoheptanedioate:D-alanyl-D-alanine ligase(ADP-forming) | H(+) + UDP-N-acetylmuramoyl-L-alanyl-D-glutamyl-6-carboxy-L-lysyl-D-alanyl-D-alanine + ADP + phosphate <-> UDP-N-acetylmuramoyl-L-alanyl-D-gamma-glutamyl-meso-2,6-diaminoheptanedioate(4-) + ATP + D-alanyl-D-alanine | intracellular | 6.3.2.10, 6.3.2.15 | ECSE_0088 or MetaCyc_GHUU_88_MONOMER | -
MNXR614_i: D-alanine:D-alanine ligase (ADP-forming) | H(+) + D-alanyl-D-alanine + ADP + phosphate <-> 2 D-alanine zwitterion + ATP | intracellular | 6.3.2.4 | ECSE_0094 or ECSE_0401 or MetaCyc_GHUU_94_MONOMER or MetaCyc_GHUU_409_MONOMER | -
MNXR56012_i: UDP-N-acetylmuramoyl-L-alanyl-D-glutamyl-L-lysine:alanyl-D-alanine ligase (ADP-forming) | H(+) + ADP + UDP-N-acetyl-alpha-D-muramoyl-L-alanyl-gamma-D-glutamyl-L-lysyl-D-alanyl-D-alanine + phosphate <-> ATP + D-alanyl-D-alanine + UDP-N-acetylmuramoyl-L-alanyl-D-gamma-glutamyl-L-lysine(3-) | intracellular | 6.3.2.10 | ECSE_0088 | -
MNXR5186_i: UDP-N-acetylmuramoyl-L-alanyl-D-glutamate:(L)-meso-2,6-diaminoheptanedioate gamma-ligase (ADP-forming) | H(+) + UDP-N-acetylmuramoyl-L-alanyl-D-gamma-glutamyl-meso-2,6-diaminoheptanedioate(4-) + ADP + phosphate <-> ATP + meso-2,6-diaminopimelic acid dizwitterion + UDP-N-acetylmuramoyl-L-alanyl-D-glutamate(4-) | intracellular | 6.3.2.13 | ECSE_0087 or MetaCyc_GHUU_87_MONOMER | -
MNXR5205_i: UDP-N-acetylmuramoyl-L-alanine:D-glutamate ligase(ADP-forming) | H(+) + ADP + phosphate + UDP-N-acetylmuramoyl-L-alanyl-D-glutamate(4-) <-> UDP-N-acetylmuramoyl-L-alaninate(3-) + ATP + D-glutamate | intracellular | 6.3.2.9 | ECSE_0090 or MetaCyc_GHUU_90_MONOMER | -
MNXR55986_i: UDP-N-acetylmuramate:L-alanine ligase (ADP-forming) | H(+) + UDP-N-acetylmuramoyl-L-alaninate(3-) + ADP + phosphate <-> ATP + L-alanine zwitterion + UDP-N-acetyl-alpha-D-muramate | intracellular | 6.3.2.8 | ECSE_0093 or MetaCyc_GHUU_93_MONOMER | -
MNXR56251_i: UDP-N-acetylmuramate:NADP+ oxidoreductase | H(+) + NADH(2-) + UDP-N-acetyl-3-O-(1-carboxylatovinyl)-alpha-D-glucosamine <-> UDP-N-acetyl-alpha-D-muramate + NAD(+) | intracellular | 1.1.1.158 | ECSE_4263 | -
MNXR55988_i: UDP-N-acetylmuramate:NADP+ oxidoreductase | H(+) + UDP-N-acetyl-3-O-(1-carboxylatovinyl)-alpha-D-glucosamine + NADPH <-> NADP(+) + UDP-N-acetyl-alpha-D-muramate | intracellular | 1.1.1.158 | ECSE_4263 or MetaCyc_GHUU_4350_MONOMER | -
MNXR56541_i: undecaprenyl-diphosphate phosphohydrolase | H2O + Undecaprenyl diphosphate <-> H(+) + ditrans,octacis-undecaprenyl phosphate + phosphate | intracellular | 3.6.1.27 | ECSE_3337 or MetaCyc_GHUU_922_MONOMER or MetaCyc_GHUU_3394_MONOMER | -
MNXR59903_i: UDPMurAc(oyl-L-Ala-D-gamma-Glu-L-Lys-D-Ala-D-Ala):undecaprenyl-phosphate phospho-N-acetylmuramoyl-pentapeptide-transferase | undecaprenyldiphosphonato-N-acetylmuramoyl-L-alanyl-D-gamma-glutamyl-L-lysyl-D-alanyl-D-alanine + UMP(2-) <-> UDP-N-acetyl-alpha-D-muramoyl-L-alanyl-gamma-D-glutamyl-L-lysyl-D-alanyl-D-alanine + ditrans,octacis-undecaprenyl phosphate | intracellular | 2.7.8.13 | ECSE_0089 | -
MNXR36199_i: UDP-N-acetylmuramoyl-L-alanyl-gamma-D-glutamyl-meso-2,6-diaminopimeloyl-D-alanyl-D-alanine:undecaprenyl-phosphate phospho-N-acetylmuramoyl-pentapeptide-transferase | UDP-N-acetylmuramoyl-L-alanyl-D-glutamyl-6-carboxy-L-lysyl-D-alanyl-D-alanine + ditrans,octacis-undecaprenyl phosphate <-> N-acetylmuramoyl-L-alanyl-D-glutamyl-meso-2,6-diaminopimelyl-D-alanyl-D-alanine-diphosphoundecaprenol + UMP(2-) | intracellular | 2.7.8.13 | ECSE_0089 or MetaCyc_GHUU_89_MONOMER | -
MNXR55985_i: UDP-N-acetyl-D-glucosamine:undecaprenyl-diphospho-N-acetylmuramoyl-L-alanyl-gamma-D-glutamyl-meso-2,6-diaminopimeloyl-D-alanyl-D-alanine 4-beta-N-acetylglucosaminlytransferase | H(+) + N-acetylmuramoyl-L-alanyl-D-glutamyl-meso-2,6-diaminopimelyl-D-alanyl-D-alanine-diphosphoundecaprenyl-N-acetylglucosamine + UDP <-> N-acetylmuramoyl-L-alanyl-D-glutamyl-meso-2,6-diaminopimelyl-D-alanyl-D-alanine-diphosphoundecaprenol + UDP-N-acetyl-alpha-D-glucosamine(2-) | intracellular | 2.4.1.227 | ECSE_0092 or MetaCyc_GHUU_92_MONOMER | -
MNXR55980_i: Phosphoenolpyruvate:UDP-N-acetyl-D-glucosamine 1-carboxyvinyl-transferase | UDP-N-acetyl-alpha-D-glucosamine(2-) + phosphoenolpyruvate <-> UDP-N-acetyl-3-O-(1-carboxylatovinyl)-alpha-D-glucosamine + phosphate | intracellular | 2.5.1.7 | ECSE_3473 or MetaCyc_GHUU_3533_MONOMER | -
MNXR55984_i: UDP-N-acetyl-D-glucosamine:N-acetyl-alpha-D-muramyl(oyl-L-Ala-gamma-D-Glu-L-Lys-D-Ala-D-Ala)-diphosphoundecaprenol 4-beta-N-acetylglucosaminlytransferase | H(+) + undecaprenyldiphosphonato-N-acetyl-(N-acetylglucosaminyl)muramoyl-L-alanyl-gamma-D-glutamyl-L-lysyl-D-alanyl-D-alanine + UDP <-> undecaprenyldiphosphonato-N-acetylmuramoyl-L-alanyl-D-gamma-glutamyl-L-lysyl-D-alanyl-D-alanine + UDP-N-acetyl-alpha-D-glucosamine(2-) | intracellular | 2.4.1.227 | ECSE_0092 or MetaCyc_GHUU_92_MONOMER | -

Genes: ECSE_0088, MetaCyc_GHUU_88_MONOMER, ECSE_0087, MetaCyc_GHUU_87_MONOMER, ECSE_0093, MetaCyc_GHUU_93_MONOMER, ECSE_0090, MetaCyc_GHUU_90_MONOMER, ECSE_0094, ECSE_0401, MetaCyc_GHUU_94_MONOMER, MetaCyc_GHUU_409_MONOMER, ECSE_3473, MetaCyc_GHUU_3533_MONOMER, ECSE_4263, MetaCyc_GHUU_4350_MONOMER, ECSE_3337, MetaCyc_GHUU_922_MONOMER, MetaCyc_GHUU_3394_MONOMER, ECSE_0092, MetaCyc_GHUU_92_MONOMER, ECSE_0089, MetaCyc_GHUU_89_MONOMER